Arginine and proline metabolism in Escherichia coli 5 0588
Subsystem of AGORA2 Escherichia coli 5 0588, a genome-scale metabolic model of Escherichia coli 5 0588, version 2.01. It holds 44 reactions and 64 genes.

1. 1-Pyrroline-4-hydroxy-2-carboxylate aminohydrolase (decyclizing), EC 3.5.4.22
   1-Pyrroline-4-hydroxy-2-carboxylate + H2O + H+ <=> 2,5-Dioxopentanoate + Ammonium  (cytosol)
   Genes: EC50588_RS02755

2. 5-deoxyadenosine nuclosidase
   5-Deoxyadenosine + H2O => 5-deoxyribose + Adenine  (cytosol)

3. Trans-aconitate methyltransferase, EC 2.1.1.144
   trans-Aconitate + S-Adenosyl-L-methionine => E-3-carboxy-2-pentenedioate 6-methyl ester + S-Adenosyl-L-homocysteine  (cytosol)
   Genes: EC50588_RS18980 or WP_001286566.1

4. S-Adenosyl-L-methionine:[myelin-basic-protein]-arginine N-omega methyltransferase
   S-Adenosyl-L-methionine + [Myeline basic protein] L-arginine <=> S-Adenosyl-L-homocysteine + H+ + [Myeline basic protein] N(omega)-methyl-L-arginine  (cytosol)
   Genes: WP_000096012.1

5. acetylornithine transaminase, EC 2.6.1.11
   N(2)-acetyl-L-ornithine + 2-Oxoglutarate <=> 2-acetamido-5-oxopentanoate + L-glutamate  (cytosol)
   Genes: 869671.4.3447_7.peg

6. glutamate 5-kinase, EC 2.7.2.11
   ATP + L-glutamate => ADP + L-Glutamate 5-phosphate  (cytosol)
   Genes: 869671.4.4210.peg

7. Glutamate-5-semialdehyde dehydrogenase, reversible, EC 1.2.1.41
   L-Glutamate 5-phosphate + H+ + NADPH <=> L-Glutamate 5-semialdehyde + NADP+ + phosphate  (cytosol)
   Genes: 869671.4.4211.peg

8. ornithine transacetylase, EC 2.3.1.35
   N(2)-acetyl-L-ornithine + L-glutamate <=> N-acetyl-L-glutamate(2-) + Ornithine  (cytosol)
   Genes: 869671.4.3446_17.peg

9. acetylglutamate kinase, EC 2.7.2.8
   N-acetyl-L-glutamate(2-) + ATP => N-acetyl-L-gamma-glutamyl phosphate(3-) + ADP  (cytosol)
   Genes: (WP_001295507.1 or EC50588_RS06955) or (EC50588_RS06955 or WP_001295507.1)

10. L-Arginine:glycine amidinotransferase
   4-Aminobutanoate + L-arginine <=> 4-Guanidinobutanoate + Ornithine  (cytosol)
   Genes: EC50588_RS04610 or EC50588_RS07015 or EC50588_RS14245 or EC50588_RS20525

11. 4-Guanidinobutanoate amidinohydrolase
   4-Guanidinobutanoate + H2O <=> 4-Aminobutanoate + Urea  (cytosol)
   Genes: EC50588_RS03100 or WP_001299008.1

12. Adenosylmethionine Decarboxylase, EC 4.1.1.50
   S-Adenosyl-L-methionine + H+ => S-Adenosylmethioninamine + CO2  (cytosol)
   Genes: EC50588_RS04090

13. allophanate hydrolase, EC 3.5.1.54
   Allophanate + H2O + 3 H+ => 2 CO2 + 2 Ammonium  (cytosol)
   Genes: EC50588_RS01465 and EC50588_RS01470

14. amidase, EC 3.5.1.4
   4-Guanidinobutanamide + H2O => 4-Guanidinobutanoate + Ammonium  (cytosol)
   Genes: EC50588_RS03480

15. amidase, EC 3.5.1.4
   H2O + 2-Phenylacetamide => Ammonium + phenylacetate  (cytosol)
   Genes: EC50588_RS03480

16. amidase, EC 3.5.1.4
   Acetamide + H2O => Acetate + Ammonium  (cytosol)
   Genes: EC50588_RS03480

17. amidase, EC 3.5.1.4
   Acrylamide + H2O => acrylate + Ammonium  (cytosol)
   Genes: EC50588_RS03480

18. arginine decarboxylase, EC 4.1.1.19
   L-arginine + H+ => agmatinium(2+) + CO2  (cytosol)
   Genes: EC50588_RS06165 or EC50588_RS12030 or (WP_000978647.1 or WP_001295380.1)

19. agmatinase, EC 3.5.3.11
   agmatinium(2+) + H2O => Putrescine + Urea  (cytosol)
   Genes: EC50588_RS12040 or WP_000105559.1

20. Spermidine:putrescine 4-aminobutyltransferase
   Putrescine + Spermidine <=> trimethylenediaminium + Homospermidine  (cytosol)
   Genes: EC50588_RS07060 or WP_001352864.1

21. Putrescine:putrescine 4-aminobutyltransferase (ammonia-forming)
   2 Putrescine <=> Homospermidine + Ammonium  (cytosol)
   Genes: WP_001352864.1 or EC50588_RS07060

22. Putrescine Transaminase, EC 2.6.1.29
   2-Oxoglutarate + Putrescine => 4-Aminobutanal + L-glutamate  (cytosol)
   Genes: EC50588_RS11245 or WP_001365895.1

23. Arginine racemase
   L-arginine <=> D-arginine  (cytosol)
   Genes: EC50588_RS15015 or EC50588_RS07545

24. Arginine succinyltransferase, EC 2.3.1.109
   L-arginine + Succinyl-CoA => CoA + H+ + N2-Succinyl-L-arginine  (cytosol)
   Genes: WP_000989414.1 or EC50588_RS17965

25. Succinylarginine dihydrolase, EC 2.6.1.69
   2 H2O + 2 H+ + N2-Succinyl-L-arginine => CO2 + 2 Ammonium + N2-Succinyl-L-ornithine  (cytosol)
   Genes: EC50588_RS17975 or WP_000995005.1

26. Succinylornithine transaminase, EC 2.6.1.81
   2-Oxoglutarate + N2-Succinyl-L-ornithine => L-glutamate + N2-Succinyl-L-glutamate 5-semialdehyde  (cytosol)
   Genes: EC50588_RS17960

27. Succinylglutamic semialdehyde dehydrogenase, EC 1.2.1.71
   H2O + NAD+ + N2-Succinyl-L-glutamate 5-semialdehyde => 2 H+ + NADH + N2-Succinyl-L-glutamate  (cytosol)
   Genes: EC50588_RS17970

28. Succinylglutamate desuccinylase, EC 3.5.1.96
   H2O + N2-Succinyl-L-glutamate => L-glutamate + Succinate  (cytosol)
   Genes: (EC50588_RS17980 or WP_000368506.1) or (EC50588_RS17980 or WP_000368506.1)

29. Carbamate kinase
   ATP + CO2 + Ammonium => ADP + Carbamoyl phosphate + 2 H+  (cytosol)
   Genes: WP_000661649.1 or EC50588_RS02240 or WP_000855355.1 or EC50588_RS03185

30. N-acetylornithine carbamoyltransferase, EC 2.1.3.9
   N(2)-acetyl-L-ornithine + Carbamoyl phosphate => N-Acetyl-L-citrulline + phosphate  (cytosol)
   Genes: WP_000087297.1 or EC50588_RS14240 or EC50588_RS12050 or WP_000098614.1

31. Creatinine iminohydrolase
   creatinine + H2O + H+ <=> N-Methylhydantoin + Ammonium  (cytosol)
   Genes: EC50588_RS20025 or WP_001176295.1

32. L-Erythro-4-Hydroxyglutamate:2-Oxoglutarate Aminotransferase, EC 2.6.1.1
   2-Oxoglutarate + erythro-4-hydroxy-L-glutamate(1-) => 4-hydroxy-2-oxoglutarate(2-) + L-glutamate  (cytosol)
   Genes: WP_000462687.1 or EC50588_RS21040

33. 2-dehydro-3-deoxy-phosphogluconate aldolase, EC 4.1.2.14
   4-hydroxy-2-oxoglutarate(2-) <=> glyoxylate + Pyruvate  (cytosol)
   Genes: (EC50588_RS17455 and EC50588_RS17455) or EC50588_RS17455

34. gamma-glutamyl-gamma aminobutyric acid dehydrogenase, EC 1.2.1.-
   gamma-glutamyl-gamma-butyraldehyde + H2O + NADP+ <=> gamma-glutamyl-gamma aminobutyric acid + 2 H+ + NADPH  (cytosol)
   Genes: EC50588_RS19905 or (WP_000799956.1 or WP_001289165.1 or EC50588_RS09630)

35. Gamma-glutamyl-gamma aminobutyric acid dehydrogenase, NAD, EC 1.2.1.-
   gamma-glutamyl-gamma-butyraldehyde + H2O + NAD+ <=> gamma-glutamyl-gamma aminobutyric acid + 2 H+ + NADH  (cytosol)
   Genes: EC50588_RS19905 or (WP_001289165.1 or EC50588_RS09630 or WP_000799956.1)

36. methylthioadenosine nucleosidase, EC 3.2.2.16
   5-Methylthioadenosine + H2O => 5-Methylthio-D-ribose + Adenine  (cytosol)
   Genes: EC50588_RS03900 and EC50588_RS03900

37. L-ProlineNADP+ 5-oxidoreductase, EC 1.5.1.2
   NADP+ + L-proline <=> 1-Pyrroline-5-carboxylate + 2 H+ + NADPH  (cytosol)
   Genes: EC50588_RS02885 or WP_001295331.1

38. L-ProlineNAD+ 5-Oxidoreductase, EC 1.5.1.2, 1.5.99.8
   NAD+ + L-proline => 1-Pyrroline-5-carboxylate + 2 H+ + NADH  (cytosol)
   Genes: WP_001295331.1 or EC50588_RS02885

39. Proline Dehydrogenase, EC 1.5.-.-, 1.5.99.8
   FAD + L-proline => 1-Pyrroline-5-carboxylate + FADH2 + H+  (cytosol)
   Genes: EC50588_RS21455

40. Proline dehydrogenase (trans-4-Hydroxy-L-proline), EC 1.5.99.8
   trans-4-hydroxy-L-proline + FAD <=> L-1-Pyrroline-3-hydroxy-5-carboxylate + FADH2 + H+  (cytosol)
   Genes: EC50588_RS21455

41. Glutathionylspermidine amidase, EC 3.5.1.78
   Glutathionylspermidine + H2O => Reduced glutathione + Spermidine  (cytosol)
   Genes: EC50588_RS11705

42. Glutathionylspermidine synthetase, EC 6.3.1.8
   ATP + Reduced glutathione + Spermidine => ADP + Glutathionylspermidine + H+ + phosphate  (cytosol)
   Genes: EC50588_RS11705

43. Spermidine acetyltransferase, EC 2.3.1.57
   Acetyl-CoA + Spermidine => N(1)-acetylspermidinium(2+) + CoA + H+  (cytosol)
   Genes: EC50588_RS18810 or WP_001138581.1

44. Spermidine acetyltransferase (N8), EC 2.3.1.57, 2.6.1.29
   Acetyl-CoA + Spermidine => CoA + H+ + N(8)-acetylspermidinium(2+)  (cytosol)
   Genes: EC50588_RS18810 or WP_001138581.1